Phenylalanine, tyrosine and tryptophan biosynthesis,MetaCyc:L-phenylalanine biosynthesis II,MetaCyc:L-tyrosine biosynthesis II in Arabidopsis thaliana
Subsystem of ArabidopsisCoreModel (emilpaulitz/PCM), a genome-scale metabolic model of Arabidopsis thaliana. It holds 3 reactions and 2 genes.

1. Chorismate pyruvatemutase, EC 5.4.99.5
   Chorismate ⇌ Prephenate  (chloroplast)
   Genes: CM1
   KEGG R01715

2. L-arogenate:2-oxoglutarate aminotransferase, EC 2.6.1.79
   2-Oxoglutarate + Arogenate ⇌ L-Glutamate + Prephenate  (chloroplast)
   Genes: AAT
   KEGG R07276

3. L-arogenate:2-oxoglutarate aminotransferase, EC 2.6.1.57, 2.6.1.78
   Oxaloacetate + Arogenate ⇌ L-Aspartate + Prephenate  (chloroplast)
   Genes: AAT
   KEGG R01731
   Note: Imported from aragem model, gpr from Uniprot